# Nitrogen metabolism - Lactococcus lactis subsp. lactis KF147
KEGG pathway llk00910
Organism: Lactococcus lactis subsp. lactis KF147 (Prokaryotes > Bacteria > Bacilli > Lactococcus)
Projected from a reference pathway through KEGG orthologs, so not all of it need apply to this organism.
Class: Metabolism > Energy metabolism

[Reactions]
  Carbamoyl phosphate => Carbamate. ATP + Carbamate <=> ADP + Carbamoyl phosphate (R01395, EC 2.7.2.2). Catalysed by carbamate kinase: arcC (LLKF_1859), arcC (LLKF_2219), arcC (LLKF_2220).
  Ammonia => L-Glutamine. ATP + L-Glutamate + Ammonia <=> ADP + Orthophosphate + L-Glutamine (R00253, EC 6.3.1.2). Catalysed by glutamine synthetase: glnA (LLKF_2470).
  L-Glutamate <=> Ammonia. L-Glutamate + NADP+ + H2O <=> 2-Oxoglutarate + Ammonia + NADPH + H+ (R00248, EC 1.4.1.13). Catalysed by glutamate synthase (NADPH) large chain: gltB (LLKF_1352); glutamate synthase (NADPH) small chain: gltD (LLKF_1351).
  L-Glutamine => L-Glutamate. 2 L-Glutamate + NADP+ <=> L-Glutamine + 2-Oxoglutarate + NADPH + H+ (R00114, EC 1.4.1.13). Catalysed by glutamate synthase (NADPH) large chain: gltB; glutamate synthase (NADPH) small chain: gltD.
